Organism: Homo sapiens
Category: Metabolic

## Description
A triglyceride (TG, triacylglycerol, TAG, or triacylglyceride) is an ester derived from glycerol and three fatty acids. Triglycerides are the main constituents of body fat in humans and other animals, as well as vegetable fat. They are also present in the blood to enable the bidirectional transference of adipose fat and blood glucose from the liver, and are a major component of human skin oils. (Wikipedia) De novo biosynthesis of triglycerides is also known as the phosphatidic acid pathway, and it is mainly associated with the liver and adipose tissue. All membrane-localized enzymes are coloured dark green in the image. First, dihydroxyacetone phosphate (or glycerone phosphate) from glycolysis is used by the cytosolic enzyme glycerol-3-phosphate dehydrogenase [NAD(+)] to synthesize sn-glycerol 3-phosphate. Second, the mitochondrial outer membrane enzyme glycerol-3-phosphate acyltransferase esterifies an acyl-group to the sn-1 position of sn-glycerol 3-phosphate to form 1-acyl-sn-glycerol 3-phosphate (lysophosphatidic acid or LPA). The next three steps are localized to the endoplasmic reticulum membrane. The enzyme 1-acyl-sn-glycerol-3-phosphate acyltransferase converts LPA into phosphatidic acid (1,2-diacyl-sn-glycerol 3-phosphate) by esterifying an acyl-group to the sn-2 position of the glycerol backbone. Next, magnesium-dependent phosphatidate phosphatase catalyzes the conversion of phosphatidic acid into diacylglycerol. Last, the enzyme diacylglycerol O-acyltransferase synthesizes triacylglycerol from diacylglycerol and a fatty acyl-CoA.

## Reactions and transport
1. NADH + Dihydroxyacetone phosphate + Hydrogen Ion => NAD + Glycerol 3-phosphate; catalyst: Glycerol-3-phosphate dehydrogenase [NAD(+)], cytoplasmic (GPD1)
2. Eicosapentaenoyl-CoA + Glycerol 3-phosphate => Coenzyme A + LPA(20:5(5Z,8Z,11Z,14Z,17Z)/0:0); catalyst: Glycerol-3-phosphate acyltransferase 1, mitochondrial (GPAM)
3. Adrenoyl-CoA + LPA(20:5(5Z,8Z,11Z,14Z,17Z)/0:0) => Coenzyme A + PA(20:5(5Z,8Z,11Z,14Z,17Z)/22:4(7Z,10Z,13Z,16Z)); catalyst: 1-acyl-sn-glycerol-3-phosphate acyltransferase alpha (AGPAT1)
4. Water + PA(20:5(5Z,8Z,11Z,14Z,17Z)/22:4(7Z,10Z,13Z,16Z)) => DG(20:5(5Z,8Z,11Z,14Z,17Z)/22:4(7Z,10Z,13Z,16Z)/0:0) + Phosphate; catalyst: Phosphatidate phosphatase LPIN1 (LPIN1)
5. Eicosapentaenoyl-CoA + DG(20:5(5Z,8Z,11Z,14Z,17Z)/22:4(7Z,10Z,13Z,16Z)/0:0) => Coenzyme A + TG(20:5(5Z,8Z,11Z,14Z,17Z)/22:4(7Z,10Z,13Z,16Z)/20:5(5Z,8Z,11Z,14Z,17Z)); catalyst: Diacylglycerol O-acyltransferase 1 (DGAT1)

## Linked pathways
Glycolysis via Dihydroxyacetone phosphate

## Proteins
Glycerol-3-phosphate acyltransferase 1, mitochondrial (GPAM, Q9HCL2); Glycerol-3-phosphate dehydrogenase [NAD(+)], cytoplasmic (GPD1, P21695); 1-acyl-sn-glycerol-3-phosphate acyltransferase alpha (AGPAT1, Q99943); Diacylglycerol O-acyltransferase 1 (DGAT1, O75907); Phosphatidate phosphatase LPIN1 (LPIN1, Q14693)

## Metabolites
Adrenoyl-CoA; Coenzyme A; DG(20:5(5Z,8Z,11Z,14Z,17Z)/22:4(7Z,10Z,13Z,16Z)/0:0); Dihydroxyacetone phosphate; Eicosapentaenoyl-CoA; Glycerol 3-phosphate; Hydrogen Ion; LPA(20:5(5Z,8Z,11Z,14Z,17Z)/0:0); NAD; NADH; PA(20:5(5Z,8Z,11Z,14Z,17Z)/22:4(7Z,10Z,13Z,16Z)); Phosphate; TG(20:5(5Z,8Z,11Z,14Z,17Z)/22:4(7Z,10Z,13Z,16Z)/20:5(5Z,8Z,11Z,14Z,17Z)); Water

## References
PMID 18238778, PMID 21873652, PMID 16214399, PMID 8944226, PMID 24549054, PMID 7772607, PMID 14702039, PMID 17974005

Pathway: De Novo Triacylglycerol Biosynthesis TG(20:5(5Z,8Z,11Z,14Z,17Z)/22:4(7Z,10Z,13Z,16Z)/20:5(5Z,8Z,11Z,14Z,17Z)) (SMP0026062, PW026937)